Cardiolipin Biosynthesis CL(i-12:0/a-25:0/i-18:0/i-20:0) (SMP0050968, PW051876)

Organism: Homo sapiens
Category: Disease

Description
Cardiolipin (CL) is an important component of the inner mitochondrial membrane where it constitutes about 20% of the total lipid composition. It is essential for the optimal function of numerous enzymes that are involved in mitochondrial energy metabolism. (Wikipedia) Cardiolipin biosynthesis occurs mainly in the mitochondria, but there also exists an alternative synthesis route for CDP-diacylglycerol that takes place in the endoplasmic reticulum. This second route may supplement this pathway. All membrane-localized enzymes are coloured dark green in the image. First, dihydroxyacetone phosphate (or glycerone phosphate) from glycolysis is used by the cytosolic enzyme glycerol-3-phosphate dehydrogenase [NAD(+)] to synthesize sn-glycerol 3-phosphate. Second, the mitochondrial outer membrane enzyme glycerol-3-phosphate acyltransferase esterifies an acyl-group to the sn-1 position of sn-glycerol 3-phosphate to form 1-acyl-sn-glycerol 3-phosphate (lysophosphatidic acid or LPA). Third, the enzyme 1-acyl-sn-glycerol-3-phosphate acyltransferase converts LPA into phosphatidic acid (PA or 1,2-diacyl-sn-glycerol 3-phosphate) by esterifying an acyl-group to the sn-2 position of the glycerol backbone. PA is then transferred to the inner mitochondrial membrane to continue cardiolipin synthesis. Fourth, magnesium-dependent phosphatidate cytidylyltransferase catalyzes the conversion of PA into CDP-diacylglycerol. Fifth, CDP-diacylglycerol--glycerol-3-phosphate 3-phosphatidyltransferase synthesizes phosphatidylglycerophosphate (PGP). Sixth, phosphatidylglycerophosphatase and protein-tyrosine phosphatase dephosphorylates PGP to form phosphatidylglycerol (PG). Last, cardiolipin synthase catalyzes the synthesis of cardiolipin by transferring a phosphatidyl group from a second CDP-diacylglycerol to PG. It requires a divalent metal cation cofactor. Newly synthesized cardiolipins undergo remodeling, a process carried out by the enzyme tafazzin. A mutated tafazzin gene disrupts this post-synthetic remodeling and causes Barth syndrome (BTHS), an X-linked human disease (PMID: 16973164). BTHS patients seem to lack acyl specificity and consequently, many potential cardiolipin species can exist (PMID: 16226238).

Reactions
1. NADH + Dihydroxyacetone phosphate + Hydrogen Ion => NAD + Glycerol 3-phosphate; enzyme: Glycerol-3-phosphate dehydrogenase [NAD(+)], cytoplasmic (GPD1)
2. Isododecanoyl-CoA + Glycerol 3-phosphate => Coenzyme A + LPA(i-12:0/0:0); enzyme: Glycerol-3-phosphate acyltransferase 1, mitochondrial (GPAM)
3. LPA(i-12:0/0:0) + Anteisopentacosanoyl-CoA => Coenzyme A + PA(i-12:0/a-25:0); enzyme: 1-acyl-sn-glycerol-3-phosphate acyltransferase epsilon (AGPAT5)
4. PA(i-12:0/a-25:0) + Cytidine triphosphate => CDP-DG(i-12:0/a-25:0) + Pyrophosphate; enzyme: Phosphatidate cytidylyltransferase 2 (CDS2); EC 2.7.7.41
5. CDP-DG(i-12:0/a-25:0) + Glycerol 3-phosphate => Cytidine monophosphate + PGP(i-12:0/a-25:0); enzyme: CDP-diacylglycerol--glycerol-3-phosphate 3-phosphatidyltransferase, mitochondrial (PGS1); EC 2.7.8.5
6. Water + PGP(i-12:0/a-25:0) => PG(i-12:0/a-25:0) + Phosphate; enzyme: Phosphatidylglycerophosphatase and protein-tyrosine phosphatase 1 (PTPMT1)
7. PG(i-12:0/a-25:0) + CDP-DG(i-18:0/i-20:0) => Cytidine monophosphate + CL(i-12:0/a-25:0/i-18:0/i-20:0); enzyme: Cardiolipin synthase (CRLS1)

Linked pathways
Glycolysis via Dihydroxyacetone phosphate

Proteins
Phosphatidate cytidylyltransferase 2 (CDS2, O95674); Cardiolipin synthase (CRLS1, Q9UJA2); CDP-diacylglycerol--glycerol-3-phosphate 3-phosphatidyltransferase, mitochondrial (PGS1, Q32NB8); Glycerol-3-phosphate acyltransferase 1, mitochondrial (GPAM, Q9HCL2); Glycerol-3-phosphate dehydrogenase [NAD(+)], cytoplasmic (GPD1, P21695); Phosphatidylglycerophosphatase and protein-tyrosine phosphatase 1 (PTPMT1, Q8WUK0); 1-acyl-sn-glycerol-3-phosphate acyltransferase epsilon (AGPAT5, Q9NUQ2)

Metabolites
Anteisopentacosanoyl-CoA; CDP-DG(i-12:0/a-25:0); CDP-DG(i-18:0/i-20:0); CL(i-12:0/a-25:0/i-18:0/i-20:0); Coenzyme A; Cytidine monophosphate; Cytidine triphosphate; Dihydroxyacetone phosphate; Glycerol 3-phosphate; Hydrogen Ion; Isododecanoyl-CoA; LPA(i-12:0/0:0); NAD; NADH; PA(i-12:0/a-25:0); PG(i-12:0/a-25:0); PGP(i-12:0/a-25:0); Phosphate; Pyrophosphate; Water

References
PMID 16678169, PMID 21173190, PMID 22409430, PMID 18238778, PMID 16460752, PMID 24549054, PMID 7772607, PMID 14702039, PMID 17974005